Dioxin degradation in Syntrophobotulus glycolicus (strain DSM 8271 / FlGlyR)
Subsystem of Path2Models BMID000000141320, a genome-scale metabolic model of Syntrophobotulus glycolicus (strain DSM 8271 / FlGlyR). It holds 2 reactions and 3 genes.
The model assigns no subsystems; reactions are grouped by the KEGG pathway of their KEGG reaction, so a group may be only a fragment of its pathway. Arrows are two-way because the pipeline did not curate directions.

1. acetaldehyde:NAD+ oxidoreductase (CoA-acetylating), EC 1.2.1.10
   H(+) + NADH(2-) + acetyl-CoA(4-) ⇌ CoA + acetaldehyde + NAD(+)  (intracellular)
   Genes: Sgly_2728 or MetaCyc_GHJ4_1163_MONOMER

2. R03966, EC 5.3.2.-, 5.3.2.6
   (3E)-2-oxohex-3-enedioate ⇌ (3E)-2-oxohex-3-enedioate  (intracellular)
   Genes: Sgly_1668